Inositol phosphate metabolism in Streptococcus pneumoniae NP112
Subsystem of AGORA2 Streptococcus pneumoniae NP112, a genome-scale metabolic model of Streptococcus pneumoniae NP112, version 2.01. It holds 3 reactions and 1 gene.

- H2O + 1D-myo-inositol 1-phosphate(2-) → myo-inositol + phosphate in the cytosol. Myo-Inositol 1-Phosphatase (EC 3.1.3.25), encoded by SPAR141_RS09310.
- H2O + 1D-myo-inositol 3-phosphate(2-) → myo-inositol + phosphate in the cytosol. Myo-Inositol 3-Phosphatase (EC 3.1.3.25), encoded by SPAR141_RS09310.
- H2O + 1D-myo-inositol 4-phosphate(2-) → myo-inositol + phosphate in the cytosol. Myo-Inositol 4-Phosphatase (EC 3.1.3.25), encoded by SPAR141_RS09310.